# D-Amino acid metabolism - Bacillus sp. WP8
KEGG pathway bacw00470
Organism: Bacillus sp. WP8 (Prokaryotes > Bacteria > Bacilli > Bacillus)
The steps and any description are KEGG's general ones. This genome's genes are matched to them by orthology.
Class: Metabolism > Metabolism of other amino acids

Reactions:
- D-Ornithine <=> 5-Amino-2-oxopentanoic acid. D-Ornithine + 2-Oxo acid <=> 5-Amino-2-oxopentanoic acid + D-Amino acid (R02459, EC 2.6.1.21). Catalysed by D-alanine transaminase: QR42_04770.
- D-Arginine <=> 5-Guanidino-2-oxopentanoate. D-Arginine + 2-Oxo acid <=> 5-Guanidino-2-oxopentanoate + D-Amino acid (R02924, EC 2.6.1.21). Catalysed by D-alanine transaminase: QR42_04770.
- L-Alanine <=> D-Alanine (R00401, EC 5.1.1.1). Catalysed by alanine racemase: QR42_02605, QR42_05930.
- D-Alanine <=> Pyruvate. D-Alanine + 2-Oxoglutarate <=> Pyruvate + D-Glutamate (R01148, EC 2.6.1.21). Catalysed by D-alanine transaminase: QR42_04770.
- D-Alanine => D-Alanyl-D-alanine. ATP + 2 D-Alanine <=> ADP + Orthophosphate + D-Alanyl-D-alanine (R01150, EC 6.3.2.4). Catalysed by D-alanine-D-alanine ligase: ddl (QR42_02555).
- D-Alanine <=> Pyruvate. D-Amino acid + Pyruvate <=> 2-Oxo acid + D-Alanine (R01344, EC 2.6.1.21). Catalysed by D-alanine transaminase: QR42_04770.
- D-Alanine => O-D-Alanyl-poly(ribitol phosphate). ATP + D-Alanine + Poly(ribitol phosphate) <=> AMP + Diphosphate + O-D-Alanyl-poly(ribitol phosphate) (R02718, EC 6.1.1.13). Catalysed by D-alanine--poly(phosphoribitol) ligase subunit 1: QR42_12540; D-alanine--poly(phosphoribitol) ligase subunit 2: QR42_12530.
- D-Glutamine => D-Glutamate. D-Glutamine + H2O <=> D-Glutamate + Ammonia (R01579, EC 3.5.1.2). Catalysed by glutaminase: QR42_01510, QR42_07035; phosphoribosylformylglycinamidine synthase subunit PurQ / glutaminase: QR42_03245.
- D-Glutamate => UDP-N-acetylmuramoyl-L-alanyl-D-glutamate. ATP + UDP-N-acetylmuramoyl-L-alanine + D-Glutamate <=> ADP + Orthophosphate + UDP-N-acetylmuramoyl-L-alanyl-D-glutamate (R02783, EC 6.3.2.9). Catalysed by UDP-N-acetylmuramoylalanine--D-glutamate ligase: murD (QR42_07230).
- N-Acetyl-D-glutamate <=> N-Acetyl-L-glutamate (R13097, EC 5.1.1.25). Catalysed by L-Ala-D/L-Glu epimerase / N-acetyl-D-glutamate racemase: QR42_06160.
- L-Glutamate <=> D-Glutamate (R00260, EC 5.1.1.3). Catalysed by glutamate racemase: QR42_12585.
- D-Phenylalanine <=> Phenylpyruvate. D-Phenylalanine + 2-Oxoglutarate <=> Phenylpyruvate + D-Glutamate (R01582, EC 2.6.1.21). Catalysed by D-alanine transaminase: QR42_04770.
- LL-2,6-Diaminoheptanedioate <=> meso-2,6-Diaminoheptanedioate (R02735, EC 5.1.1.7). Catalysed by diaminopimelate epimerase: QR42_14580.
- meso-2,6-Diaminoheptanedioate => L-Lysine. meso-2,6-Diaminoheptanedioate <=> L-Lysine + CO2 (R00451, EC 4.1.1.20). Catalysed by diaminopimelate decarboxylase: QR42_10465.
- D-Lysine => 6-Amino-2-oxohexanoate. D-Lysine + 2-Oxo acid <=> 6-Amino-2-oxohexanoate + D-Amino acid (R02851, EC 2.6.1.21). Catalysed by D-alanine transaminase: QR42_04770.
